EMBL GEMs Laribacter hongkongensis HLHK9: Folate Metabolism
Organism: Laribacter hongkongensis HLHK9
11 reactions and 11 genes.
The model file names no subsystems; reactions are grouped by the subsystem or pathway that their identifiers have in BiGG, VMH, KEGG or MetaCyc, so a group may be only a fragment of its pathway.

1. Glycolaldehyde dehydrogenase (GCALDD), EC 1.2.1.21
   Glycolaldehyde + H2O + NAD+ → Glycolate + 2 H+ + NADH  (cytosol)

2. 2-amino-4-hydroxy-6-hydroxymethyldihydropteridine diphosphokinase (HPPK)
   ATP + 2 Amino 4 hydroxy 6 hydroxymethyl 7 8 dihydropteridine → AMP + H+ + 2 Amino 4 hydroxy 6 hydroxymethyl 7 8 dihydropteridine diphosphate  (cytosol)

3. Dihydropteroate synthase (FOLD3), EC 2.5.1.15
   4-Aminobenzoate + 2 Amino 4 hydroxy 6 hydroxymethyl 7 8 dihydropteridine diphosphate → Dihydropteroate + Diphosphate  (cytosol)
   Genes: WP_012698340.1

4. Dihydrofolate reductase (DHFOR2)
   7,8-Dihydrofolate + NADP+ ⇌ NADPH + Folate  (cytosol)
   Genes: WP_012696272.1

5. Folate reductase (FOLR2), EC 1.5.1.3
   NADPH + Folate → 7,8-Dihydrofolate + NADP+  (cytosol)
   Genes: WP_012696272.1

6. Formyltetrahydrofolate deformylase (FTHFD), EC 3.5.1.10
   10-Formyltetrahydrofolate + H2O → Formate + H+ + 5,6,7,8-Tetrahydrofolate  (cytosol)
   Genes: WP_012696500.1

7. Formate-tetrahydrofolate ligase (FTHFLi), EC 6.3.4.3
   ATP + Formate + 5,6,7,8-Tetrahydrofolate → 10-Formyltetrahydrofolate + ADP + Phosphate  (cytosol)
   Genes: WP_012697747.1

8. Methenyltetrahydrofolate cyclohydrolase (MTHFC), EC 3.5.4.9
   H2O + 5,10-Methenyltetrahydrofolate ⇌ 10-Formyltetrahydrofolate + H+  (cytosol)
   Genes: WP_012696501.1 or WP_012697747.1

9. Glycine Cleavage System (GLYCL), EC 2.1.2.10
   Glycine + NAD+ + 5,6,7,8-Tetrahydrofolate → CO2 + 5,10-Methylenetetrahydrofolate + NADH + Ammonium  (cytosol)
   Genes: (WP_012695622.1 and WP_012698166.1 and WP_012698167.1 and WP_012698168.1) or (WP_012697881.1 and WP_012698166.1 and WP_012698167.1 and WP_012698168.1)

10. Methylenetetrahydrofolate dehydrogenase (NADP) (MTHFD), EC 1.5.1.5
   5,10-Methylenetetrahydrofolate + NADP+ ⇌ 5,10-Methenyltetrahydrofolate + NADPH  (cytosol)
   Genes: WP_012696501.1

11. 5 10 methylenetetrahydrofolatereductase  NADPH (MTHFR3), EC 1.5.1.20
   2 H+ + 5,10-Methylenetetrahydrofolate + NADPH → 5-Methyltetrahydrofolate + NADP+  (cytosol)
   Genes: WP_012696026.1

Genes: WP_012696272.1, WP_012698340.1, WP_012696500.1, WP_012697747.1, WP_012695622.1, WP_012698166.1, WP_012698167.1, WP_012698168.1, WP_012697881.1, WP_012696501.1, WP_012696026.1